AA3 (Toepfer-Lab/C7-maize-syncom): Valine, leucine, and isoleucine metabolism
Organism: an organism or community that the file does not name
19 reactions and 13 genes.
The model file names no subsystems; reactions are grouped by the subsystem or pathway that their identifiers have in BiGG, VMH, KEGG or MetaCyc, so a group may be only a fragment of its pathway.

reaction | equation | compartment | EC | gene rule | PMID
3-hydroxyisobutyryl-CoA hydrolase | (S)-3-Hydroxyisobutyryl-CoA + H2O => 3-Hydroxy-2-methylpropanoate + CoA + H+ | cytosol | 3.1.2.4 | - | -
3-hydroxyisobutyrate dehydrogenase | 3-Hydroxy-2-methylpropanoate + NAD+ => H+ + (S)-Methylmalonate semialdehyde + NADH | cytosol | 1.1.1.35 | - | -
Acyl CoA dehydrogenase  isobutyryl CoA | 2 Isobutyryl-CoA + O2 => 2 2-Methylprop-2-enoyl-CoA + 2 H2O | cytosol | 1.3.99.2 | WP_079236081.1 or WP_079236336.1 | -
Dihydroxy-acid dehydratase (2,3-dihydroxy-3-methylbutanoate) | (R)-2,3-Dihydroxy-3-methylbutanoate => 3-Methyl-2-oxobutanoate + H2O | cytosol | 4.2.1.9 | WP_079236390.1 | -
2-isopropylmalate synthase | 3-Methyl-2-oxobutanoate + Acetyl-CoA + H2O => 3-Carboxy-3-hydroxy-4-methylpentanoate + CoA + H+ | cytosol | 2.3.3.13 | WP_079235763.1 | -
2-isopropylmalate hydratase | 2-Isopropylmaleate + H2O <=> 3-Carboxy-3-hydroxy-4-methylpentanoate | cytosol | 4.2.1.33 | WP_079236353.1 and WP_079238953.1 | -
Valine transaminase | 2-Oxoglutarate + L-Valine <=> 3-Methyl-2-oxobutanoate + L-Glutamate | cytosol | 2.6.1.42, 2.6.1.6 | WP_079236382.1 | -
Valine-pyruvate aminotransferase | 3-Methyl-2-oxobutanoate + L-Alanine <=> Pyruvate + L-Valine | cytosol | 2.6.1.66 | WP_079239100.1 | -
2-aceto-2-hydroxybutanoate synthase | 2-Oxobutanoate + H+ + Pyruvate => (S)-2-Aceto-2-hydroxybutanoate + CO2 | cytosol | 2.2.1.6 | WP_079236388.1 or WP_079236389.1 | -
Ketol-acid reductoisomerase (2-Acetolactate) | (S)-2-Aceto-2-hydroxybutanoate + H+ + NADPH <=> (R)-2,3-Dihydroxy-3-methylpentanoate + NADP+ | cytosol | 1.1.1.86 | WP_079236387.1 | -
Dihydroxy-acid dehydratase (2,3-dihydroxy-3-methylpentanoate) | (R)-2,3-Dihydroxy-3-methylpentanoate => (S)-3-Methyl-2-oxopentanoate + H2O | cytosol | 4.2.1.9 | WP_079236390.1 | -
Isoleucine transaminase | 2-Oxoglutarate + L-Isoleucine <=> (S)-3-Methyl-2-oxopentanoate + L-Glutamate | cytosol | 2.6.1.42 | WP_079236382.1 | -
Leucine transaminase | 2-Oxoglutarate + L-Leucine <=> 4-Methyl-2-oxopentanoate + L-Glutamate | cytosol | 2.6.1.42, 2.6.1.6, 2.6.1.67 | WP_079236382.1 | -
Acetolactate synthase | H+ + 2 Pyruvate => (S)-2-Acetolactate + CO2 | cytosol | 2.2.1.6 | WP_079236388.1 and WP_079236389.1 | -
Ketol-acid reductoisomerase (2,3-dihydroxy-3-methylbutanoate) | (R)-2,3-Dihydroxy-3-methylbutanoate + NADP+ <=> (S)-2-Acetolactate + H+ + NADPH | cytosol | 1.1.1.383, 1.1.1.86 | WP_079236387.1 | -
3-isopropylmalate dehydrogenase | 3-Carboxy-2-hydroxy-4-methylpentanoate + NAD+ => 3-Carboxy-4-methyl-2-oxopentanoate + H+ + NADH | cytosol | 1.1.1.85 | WP_079238955.1 | -
2-Oxo-4-methyl-3-carboxypentanoate decarboxylation | 3-Carboxy-4-methyl-2-oxopentanoate + H+ => 4-Methyl-2-oxopentanoate + CO2 | cytosol | 1.1.1.85 | none (spontaneous) | -
3-isopropylmalate dehydratase | 3-Carboxy-2-hydroxy-4-methylpentanoate <=> 2-Isopropylmaleate + H2O | cytosol | 4.2.1.33 | WP_079236353.1 and WP_079238953.1 | -
L-threonine deaminase | L-Threonine => 2-Oxobutanoate + Ammonium | cytosol | 4.3.1.19 | WP_079238370.1 | -